One subsystem of Achromobacter xylosoxidans GCA_001957055.1 (cristalzucsd/Achromobacter_xylosoxidans), a genome-scale metabolic model of Achromobacter xylosoxidans: 19 reactions and 23 genes.
The model file names no subsystems; reactions are grouped by the subsystem or pathway that their identifiers have in BiGG, VMH, KEGG or MetaCyc, so a group may be only a fragment of its pathway.

- N-Succinyl-LL-2,6-diaminoheptanedioate + H2O => LL-2,6-Diaminoheptanedioate + Succinate in the cytoplasm. Succinyl-diaminopimelate desuccinylase (EC 3.5.1.18), encoded by G_OMG78309__46__1 [OMG78309.1].
- LL-2,6-Diaminoheptanedioate <=> Meso-2,6-Diaminoheptanedioate in the cytoplasm. Diaminopimelate epimerase (EC 5.1.1.7), encoded by G_OMG84049__46__1 [OMG84049.1].
- H+ + Meso-2,6-Diaminoheptanedioate => L-Lysine + CO2 in the cytoplasm. Diaminopimelate decarboxylase (EC 4.1.1.20), encoded by G_OMG78195__46__1 [OMG78195.1] or G_OMG84138__46__1 [OMG84138.1].
- H+ + L-Lysine => 1,5-Diaminopentane + CO2 in the cytoplasm. Lysine decarboxylase (EC 4.1.1.18), encoded by G_OMG88346__46__1 [OMG88346.1].
- L-Lysine <=> (3S)-3,6-Diaminohexanoate in the cytoplasm. Lysine 2,3-aminomutase (EC 5.4.3.2), encoded by G_OMG82683__46__1 [OMG82683.1].
- L-Aspartate + ATP <=> ADP + 4-Phospho-L-aspartate in the cytoplasm. Aspartate kinase (EC 2.7.2.4), encoded by G_OMG80509__46__1 [OMG80509.1].
- L-Aspartate 4-semialdehyde + Phosphate + NADP+ <=> H+ + NADPH + 4-Phospho-L-aspartate in the cytoplasm. Aspartate-semialdehyde dehydrogenase (EC 1.2.1.11), encoded by G_OMG79553__46__1 [OMG79553.1].
- L-Homoserine + NADP+ <=> H+ + L-Aspartate 4-semialdehyde + NADPH in the cytoplasm. Homoserine dehydrogenase (NADPH) (EC 1.1.1.3), encoded by G_OMG87478__46__1 [OMG87478.1] or G_OMG84364__46__1 [OMG84364.1].
- L-Aspartate 4-semialdehyde + Pyruvate => H+ + 2 H2O + 2,3-Dihydrodipicolinate in the cytoplasm. Dihydrodipicolinate synthase, encoded by G_OMG76012__46__1 [OMG76012.1].
- H+ + NADPH + 2,3-Dihydrodipicolinate => NADP+ + 2,3,4,5-Tetrahydrodipicolinate in the cytoplasm. Dihydrodipicolinate reductase (NADPH) (EC 1.3.1.26), encoded by G_OMG87453__46__1 [OMG87453.1].
- H2O + 2,3,4,5-Tetrahydrodipicolinate + Succinyl-CoA => N-Succinyl-2-L-amino-6-oxoheptanedioate + CoA in the cytoplasm. Tetrahydrodipicolinate succinylase (EC 2.3.1.117), encoded by G_OMG78449__46__1 [OMG78449.1] or G_OMG78268__46__1 [OMG78268.1].
- 2-Oxoglutarate + N-Succinyl-LL-2,6-diaminoheptanedioate <=> L-Glutamate + N-Succinyl-2-L-amino-6-oxoheptanedioate in the cytoplasm. Succinyldiaminopimelate transaminase (EC 2.6.1.17), encoded by G_OMG78269__46__1 [OMG78269.1].
- L-Allo-threonine => Glycine + Acetaldehyde in the cytoplasm. L-allo-Threonine Aldolase, encoded by G_OMG85228__46__1 [OMG85228.1] or G_OMG87181__46__1 [OMG87181.1].
- L-Homoserine + ATP => H+ + ADP + O-Phospho-L-homoserine in the cytoplasm. Homoserine kinase (EC 2.7.1.39), encoded by G_OMG80550__46__1 [OMG80550.1].
- H2O + O-Phospho-L-homoserine => L-Threonine + Phosphate in the cytoplasm. Threonine synthase (EC 4.2.3.1), encoded by G_OMG86927__46__1 [OMG86927.1].
- L-Threonine => Glycine + Acetaldehyde in the cytoplasm. Threonine aldolase (EC 4.1.2.5, 4.1.2.48), encoded by G_OMG77073__46__1 [OMG77073.1] or G_OMG78453__46__1 [OMG78453.1] or G_OMG87181__46__1 [OMG87181.1].
- NADP+ + L-Allo-threonine <=> H+ + L-2-Amino-3-oxobutanoate + NADPH in the cytoplasm. L-allo-threonine dehydrogenase (EC 1.1.1.381), encoded by G_OMG78451__46__1 [OMG78451.1].
- H+ + L-2-Amino-3-oxobutanoate => Aminoacetone + CO2 in the cytoplasm. L-2-amino-3-oxobutanoate decarboxylation (spontaneous) (EC 1.1.1.381), spontaneous (no gene).
- H+ + Aminoacetone + NADH <=> NAD+ + 1-Aminopropan-2-ol in the cytoplasm. Aminopropanol dehydrogenase reversible (EC 2.3.1.37, 1.1.1.75), encoded by G_OMG77624__46__1 [OMG77624.1].

Genes: G_OMG78309__46__1, G_OMG84049__46__1, G_OMG86927__46__1, G_OMG76012__46__1, G_OMG80509__46__1, G_OMG79553__46__1, G_OMG78195__46__1, G_OMG84138__46__1, G_OMG87478__46__1, G_OMG84364__46__1, G_OMG88346__46__1, G_OMG78449__46__1, G_OMG78268__46__1, G_OMG85228__46__1, G_OMG87181__46__1, G_OMG77073__46__1, G_OMG78453__46__1, G_OMG87453__46__1, G_OMG77624__46__1, G_OMG80550__46__1, G_OMG82683__46__1, G_OMG78451__46__1, G_OMG78269__46__1

Subsystem: Threonine and Lysine Metabolism